Glycerol-3-phosphate dehydrogenase [NAD(+)], cytoplasmic (gene GPD1, UniProt P21695, HMDBP00837, locus 12q12-q13); also called GPD-C, GPDH-C (part 91 of 162)

Organism: Homo sapiens

Pathways
De Novo Triacylglycerol Biosynthesis TG(16:0/18:3(6Z,9Z,12Z)/22:4(7Z,10Z,13Z,16Z)) (SMP17988); De Novo Triacylglycerol Biosynthesis TG(16:0/18:3(6Z,9Z,12Z)/22:5(4Z,7Z,10Z,13Z,16Z)) (SMP17989); De Novo Triacylglycerol Biosynthesis TG(16:0/18:3(6Z,9Z,12Z)/22:5(7Z,10Z,13Z,16Z,19Z)) (SMP17994); De Novo Triacylglycerol Biosynthesis TG(16:0/18:3(6Z,9Z,12Z)/22:6(4Z,7Z,10Z,13Z,16Z,19Z)) (SMP17995); De Novo Triacylglycerol Biosynthesis TG(16:0/18:3(6Z,9Z,12Z)/24:0) (SMP17975); De Novo Triacylglycerol Biosynthesis TG(16:0/18:3(6Z,9Z,12Z)/24:1(15Z)) (SMP17983); De Novo Triacylglycerol Biosynthesis TG(16:0/18:3(9Z,12Z,15Z)/14:1(9Z)) (SMP18100); De Novo Triacylglycerol Biosynthesis TG(16:0/18:3(9Z,12Z,15Z)/16:0) (SMP18095); De Novo Triacylglycerol Biosynthesis TG(16:0/18:3(9Z,12Z,15Z)/16:1(9Z)) (SMP18101); De Novo Triacylglycerol Biosynthesis TG(16:0/18:3(9Z,12Z,15Z)/18:0) (SMP18096); De Novo Triacylglycerol Biosynthesis TG(16:0/18:3(9Z,12Z,15Z)/18:1(11Z)) (SMP18102); De Novo Triacylglycerol Biosynthesis TG(16:0/18:3(9Z,12Z,15Z)/18:1(9Z)) (SMP18103); De Novo Triacylglycerol Biosynthesis TG(16:0/18:3(9Z,12Z,15Z)/18:2(9Z,12Z)) (SMP18108); De Novo Triacylglycerol Biosynthesis TG(16:0/18:3(9Z,12Z,15Z)/18:3(6Z,9Z,12Z)) (SMP18109); De Novo Triacylglycerol Biosynthesis TG(16:0/18:3(9Z,12Z,15Z)/18:3(9Z,12Z,15Z)) (SMP18114); De Novo Triacylglycerol Biosynthesis TG(16:0/18:3(9Z,12Z,15Z)/18:4(6Z,9Z,12Z,15Z)) (SMP18115); De Novo Triacylglycerol Biosynthesis TG(16:0/18:3(9Z,12Z,15Z)/20:0) (SMP18097); De Novo Triacylglycerol Biosynthesis TG(16:0/18:3(9Z,12Z,15Z)/20:1(11Z)) (SMP18104); De Novo Triacylglycerol Biosynthesis TG(16:0/18:3(9Z,12Z,15Z)/20:2(11Z,14Z)) (SMP32749); De Novo Triacylglycerol Biosynthesis TG(16:0/18:3(9Z,12Z,15Z)/20:3(5Z,8Z,11Z)) (SMP18105); De Novo Triacylglycerol Biosynthesis TG(16:0/18:3(9Z,12Z,15Z)/20:3(8Z,11Z,14Z)) (SMP32750); De Novo Triacylglycerol Biosynthesis TG(16:0/18:3(9Z,12Z,15Z)/20:4(5Z,8Z,11Z,14Z)) (SMP18110); De Novo Triacylglycerol Biosynthesis TG(16:0/18:3(9Z,12Z,15Z)/20:4(8Z,11Z,14Z,17Z)) (SMP18116); De Novo Triacylglycerol Biosynthesis TG(16:0/18:3(9Z,12Z,15Z)/20:5(5Z,8Z,11Z,14Z,17Z)) (SMP18117); De Novo Triacylglycerol Biosynthesis TG(16:0/18:3(9Z,12Z,15Z)/22:0) (SMP18098); De Novo Triacylglycerol Biosynthesis TG(16:0/18:3(9Z,12Z,15Z)/22:1(13Z)) (SMP18106); De Novo Triacylglycerol Biosynthesis TG(16:0/18:3(9Z,12Z,15Z)/22:2(13Z,16Z)) (SMP18111); De Novo Triacylglycerol Biosynthesis TG(16:0/18:3(9Z,12Z,15Z)/22:4(7Z,10Z,13Z,16Z)) (SMP18112); De Novo Triacylglycerol Biosynthesis TG(16:0/18:3(9Z,12Z,15Z)/22:5(4Z,7Z,10Z,13Z,16Z)) (SMP18113); De Novo Triacylglycerol Biosynthesis TG(16:0/18:3(9Z,12Z,15Z)/22:5(7Z,10Z,13Z,16Z,19Z)) (SMP18118); De Novo Triacylglycerol Biosynthesis TG(16:0/18:3(9Z,12Z,15Z)/22:6(4Z,7Z,10Z,13Z,16Z,19Z)) (SMP18119); De Novo Triacylglycerol Biosynthesis TG(16:0/18:3(9Z,12Z,15Z)/24:0) (SMP18099); De Novo Triacylglycerol Biosynthesis TG(16:0/18:3(9Z,12Z,15Z)/24:1(15Z)) (SMP18107); De Novo Triacylglycerol Biosynthesis TG(16:0/18:4(6Z,9Z,12Z,15Z)/14:1(9Z)) (SMP18125); De Novo Triacylglycerol Biosynthesis TG(16:0/18:4(6Z,9Z,12Z,15Z)/16:0) (SMP18120); De Novo Triacylglycerol Biosynthesis TG(16:0/18:4(6Z,9Z,12Z,15Z)/16:1(9Z)) (SMP18126); De Novo Triacylglycerol Biosynthesis TG(16:0/18:4(6Z,9Z,12Z,15Z)/18:0) (SMP18121); De Novo Triacylglycerol Biosynthesis TG(16:0/18:4(6Z,9Z,12Z,15Z)/18:1(11Z)) (SMP18127); De Novo Triacylglycerol Biosynthesis TG(16:0/18:4(6Z,9Z,12Z,15Z)/18:1(9Z)) (SMP18128); De Novo Triacylglycerol Biosynthesis TG(16:0/18:4(6Z,9Z,12Z,15Z)/18:2(9Z,12Z)) (SMP18133); De Novo Triacylglycerol Biosynthesis TG(16:0/18:4(6Z,9Z,12Z,15Z)/18:3(6Z,9Z,12Z)) (SMP18134); De Novo Triacylglycerol Biosynthesis TG(16:0/18:4(6Z,9Z,12Z,15Z)/18:3(9Z,12Z,15Z)) (SMP18139); De Novo Triacylglycerol Biosynthesis TG(16:0/18:4(6Z,9Z,12Z,15Z)/18:4(6Z,9Z,12Z,15Z)) (SMP18140); De Novo Triacylglycerol Biosynthesis TG(16:0/18:4(6Z,9Z,12Z,15Z)/20:0) (SMP18122); De Novo Triacylglycerol Biosynthesis TG(16:0/18:4(6Z,9Z,12Z,15Z)/20:1(11Z)) (SMP18129); De Novo Triacylglycerol Biosynthesis TG(16:0/18:4(6Z,9Z,12Z,15Z)/20:2(11Z,14Z)) (SMP32751); De Novo Triacylglycerol Biosynthesis TG(16:0/18:4(6Z,9Z,12Z,15Z)/20:3(5Z,8Z,11Z)) (SMP18130); De Novo Triacylglycerol Biosynthesis TG(16:0/18:4(6Z,9Z,12Z,15Z)/20:3(8Z,11Z,14Z)) (SMP32752); De Novo Triacylglycerol Biosynthesis TG(16:0/18:4(6Z,9Z,12Z,15Z)/20:4(5Z,8Z,11Z,14Z)) (SMP18135); De Novo Triacylglycerol Biosynthesis TG(16:0/18:4(6Z,9Z,12Z,15Z)/20:4(8Z,11Z,14Z,17Z)) (SMP18141); De Novo Triacylglycerol Biosynthesis TG(16:0/18:4(6Z,9Z,12Z,15Z)/20:5(5Z,8Z,11Z,14Z,17Z)) (SMP18142); De Novo Triacylglycerol Biosynthesis TG(16:0/18:4(6Z,9Z,12Z,15Z)/22:0) (SMP18123); De Novo Triacylglycerol Biosynthesis TG(16:0/18:4(6Z,9Z,12Z,15Z)/22:1(13Z)) (SMP18131); De Novo Triacylglycerol Biosynthesis TG(16:0/18:4(6Z,9Z,12Z,15Z)/22:2(13Z,16Z)) (SMP18136); De Novo Triacylglycerol Biosynthesis TG(16:0/18:4(6Z,9Z,12Z,15Z)/22:4(7Z,10Z,13Z,16Z)) (SMP18137); De Novo Triacylglycerol Biosynthesis TG(16:0/18:4(6Z,9Z,12Z,15Z)/22:5(4Z,7Z,10Z,13Z,16Z)) (SMP18138); De Novo Triacylglycerol Biosynthesis TG(16:0/18:4(6Z,9Z,12Z,15Z)/22:5(7Z,10Z,13Z,16Z,19Z)) (SMP18143); De Novo Triacylglycerol Biosynthesis TG(16:0/18:4(6Z,9Z,12Z,15Z)/22:6(4Z,7Z,10Z,13Z,16Z,19Z)) (SMP18144); De Novo Triacylglycerol Biosynthesis TG(16:0/18:4(6Z,9Z,12Z,15Z)/24:0) (SMP18124); De Novo Triacylglycerol Biosynthesis TG(16:0/18:4(6Z,9Z,12Z,15Z)/24:1(15Z)) (SMP18132); De Novo Triacylglycerol Biosynthesis TG(16:0/20:0/14:1(9Z)) (SMP17696); De Novo Triacylglycerol Biosynthesis TG(16:0/20:0/16:0) (SMP17692); De Novo Triacylglycerol Biosynthesis TG(16:0/20:0/16:1(9Z)) (SMP17697); De Novo Triacylglycerol Biosynthesis TG(16:0/20:0/18:0) (SMP17693); De Novo Triacylglycerol Biosynthesis TG(16:0/20:0/18:1(11Z)) (SMP17698); De Novo Triacylglycerol Biosynthesis TG(16:0/20:0/18:1(9Z)) (SMP17699); De Novo Triacylglycerol Biosynthesis TG(16:0/20:0/18:2(9Z,12Z)) (SMP17703); De Novo Triacylglycerol Biosynthesis TG(16:0/20:0/18:3(6Z,9Z,12Z)) (SMP17704); De Novo Triacylglycerol Biosynthesis TG(16:0/20:0/18:3(9Z,12Z,15Z)) (SMP17708); De Novo Triacylglycerol Biosynthesis TG(16:0/20:0/18:4(6Z,9Z,12Z,15Z)) (SMP17709); De Novo Triacylglycerol Biosynthesis TG(16:0/20:0/20:0) (SMP15916); De Novo Triacylglycerol Biosynthesis TG(16:0/20:0/20:1(11Z)) (SMP15917); De Novo Triacylglycerol Biosynthesis TG(16:0/20:0/20:2(11Z,14Z)) (SMP32753); De Novo Triacylglycerol Biosynthesis TG(16:0/20:0/20:3(5Z,8Z,11Z)) (SMP17700); De Novo Triacylglycerol Biosynthesis TG(16:0/20:0/20:3(8Z,11Z,14Z)) (SMP32754); De Novo Triacylglycerol Biosynthesis TG(16:0/20:0/20:4(5Z,8Z,11Z,14Z)) (SMP15918); De Novo Triacylglycerol Biosynthesis TG(16:0/20:0/20:4(8Z,11Z,14Z,17Z)) (SMP17710); De Novo Triacylglycerol Biosynthesis TG(16:0/20:0/20:5(5Z,8Z,11Z,14Z,17Z)) (SMP17711); De Novo Triacylglycerol Biosynthesis TG(16:0/20:0/22:0) (SMP17694); De Novo Triacylglycerol Biosynthesis TG(16:0/20:0/22:1(13Z)) (SMP17701); De Novo Triacylglycerol Biosynthesis TG(16:0/20:0/22:2(13Z,16Z)) (SMP17705); De Novo Triacylglycerol Biosynthesis TG(16:0/20:0/22:4(7Z,10Z,13Z,16Z)) (SMP17706); De Novo Triacylglycerol Biosynthesis TG(16:0/20:0/22:5(4Z,7Z,10Z,13Z,16Z)) (SMP17707); De Novo Triacylglycerol Biosynthesis TG(16:0/20:0/22:5(7Z,10Z,13Z,16Z,19Z)) (SMP17712); De Novo Triacylglycerol Biosynthesis TG(16:0/20:0/22:6(4Z,7Z,10Z,13Z,16Z,19Z)) (SMP17713); De Novo Triacylglycerol Biosynthesis TG(16:0/20:0/24:0) (SMP17695); De Novo Triacylglycerol Biosynthesis TG(16:0/20:0/24:1(15Z)) (SMP17702); De Novo Triacylglycerol Biosynthesis TG(16:0/20:1(11Z)/14:1(9Z)) (SMP17857); De Novo Triacylglycerol Biosynthesis TG(16:0/20:1(11Z)/16:0) (SMP17852); De Novo Triacylglycerol Biosynthesis TG(16:0/20:1(11Z)/16:1(9Z)) (SMP17858); De Novo Triacylglycerol Biosynthesis TG(16:0/20:1(11Z)/18:0) (SMP17853); De Novo Triacylglycerol Biosynthesis TG(16:0/20:1(11Z)/18:1(11Z)) (SMP17859); De Novo Triacylglycerol Biosynthesis TG(16:0/20:1(11Z)/18:1(9Z)) (SMP17860); De Novo Triacylglycerol Biosynthesis TG(16:0/20:1(11Z)/18:2(9Z,12Z)) (SMP17864); De Novo Triacylglycerol Biosynthesis TG(16:0/20:1(11Z)/18:3(6Z,9Z,12Z)) (SMP17865); De Novo Triacylglycerol Biosynthesis TG(16:0/20:1(11Z)/18:3(9Z,12Z,15Z)) (SMP17869); De Novo Triacylglycerol Biosynthesis TG(16:0/20:1(11Z)/18:4(6Z,9Z,12Z,15Z)) (SMP17870); De Novo Triacylglycerol Biosynthesis TG(16:0/20:1(11Z)/20:0) (SMP17854); De Novo Triacylglycerol Biosynthesis TG(16:0/20:1(11Z)/20:1(11Z)) (SMP15931); De Novo Triacylglycerol Biosynthesis TG(16:0/20:1(11Z)/20:2(11Z,14Z)) (SMP32755); De Novo Triacylglycerol Biosynthesis TG(16:0/20:1(11Z)/20:3(5Z,8Z,11Z)) (SMP17861); De Novo Triacylglycerol Biosynthesis TG(16:0/20:1(11Z)/20:3(8Z,11Z,14Z)) (SMP32756); De Novo Triacylglycerol Biosynthesis TG(16:0/20:1(11Z)/20:4(5Z,8Z,11Z,14Z)) (SMP15932); De Novo Triacylglycerol Biosynthesis TG(16:0/20:1(11Z)/20:4(8Z,11Z,14Z,17Z)) (SMP17871); De Novo Triacylglycerol Biosynthesis TG(16:0/20:1(11Z)/20:5(5Z,8Z,11Z,14Z,17Z)) (SMP17872); De Novo Triacylglycerol Biosynthesis TG(16:0/20:1(11Z)/22:0) (SMP17855); De Novo Triacylglycerol Biosynthesis TG(16:0/20:1(11Z)/22:1(13Z)) (SMP17862); De Novo Triacylglycerol Biosynthesis TG(16:0/20:1(11Z)/22:2(13Z,16Z)) (SMP17866); De Novo Triacylglycerol Biosynthesis TG(16:0/20:1(11Z)/22:4(7Z,10Z,13Z,16Z)) (SMP17867); De Novo Triacylglycerol Biosynthesis TG(16:0/20:1(11Z)/22:5(4Z,7Z,10Z,13Z,16Z)) (SMP17868); De Novo Triacylglycerol Biosynthesis TG(16:0/20:1(11Z)/22:5(7Z,10Z,13Z,16Z,19Z)) (SMP17873); De Novo Triacylglycerol Biosynthesis TG(16:0/20:1(11Z)/22:6(4Z,7Z,10Z,13Z,16Z,19Z)) (SMP17874); De Novo Triacylglycerol Biosynthesis TG(16:0/20:1(11Z)/24:0) (SMP17856); De Novo Triacylglycerol Biosynthesis TG(16:0/20:1(11Z)/24:1(15Z)) (SMP17863); De Novo Triacylglycerol Biosynthesis TG(16:0/20:2(11Z,14Z)/14:1(9Z)) (SMP32757); De Novo Triacylglycerol Biosynthesis TG(16:0/20:2(11Z,14Z)/16:0) (SMP32758); De Novo Triacylglycerol Biosynthesis TG(16:0/20:2(11Z,14Z)/16:1(9Z)) (SMP32759); De Novo Triacylglycerol Biosynthesis TG(16:0/20:2(11Z,14Z)/18:0) (SMP32760); De Novo Triacylglycerol Biosynthesis TG(16:0/20:2(11Z,14Z)/18:1(11Z)) (SMP32761); De Novo Triacylglycerol Biosynthesis TG(16:0/20:2(11Z,14Z)/18:1(9Z)) (SMP32762); De Novo Triacylglycerol Biosynthesis TG(16:0/20:2(11Z,14Z)/18:2(9Z,12Z)) (SMP32763); De Novo Triacylglycerol Biosynthesis TG(16:0/20:2(11Z,14Z)/18:3(6Z,9Z,12Z)) (SMP32764); De Novo Triacylglycerol Biosynthesis TG(16:0/20:2(11Z,14Z)/18:3(9Z,12Z,15Z)) (SMP32765); De Novo Triacylglycerol Biosynthesis TG(16:0/20:2(11Z,14Z)/18:4(6Z,9Z,12Z,15Z)) (SMP32766); De Novo Triacylglycerol Biosynthesis TG(16:0/20:2(11Z,14Z)/20:0) (SMP32767); De Novo Triacylglycerol Biosynthesis TG(16:0/20:2(11Z,14Z)/20:1(11Z)) (SMP32768); De Novo Triacylglycerol Biosynthesis TG(16:0/20:2(11Z,14Z)/20:2(11Z,14Z)) (SMP32769); De Novo Triacylglycerol Biosynthesis TG(16:0/20:2(11Z,14Z)/20:3(5Z,8Z,11Z)) (SMP32770); De Novo Triacylglycerol Biosynthesis TG(16:0/20:2(11Z,14Z)/20:3(8Z,11Z,14Z)) (SMP32771); De Novo Triacylglycerol Biosynthesis TG(16:0/20:2(11Z,14Z)/20:4(5Z,8Z,11Z,14Z)) (SMP32772); De Novo Triacylglycerol Biosynthesis TG(16:0/20:2(11Z,14Z)/20:4(8Z,11Z,14Z,17Z)) (SMP32773); De Novo Triacylglycerol Biosynthesis TG(16:0/20:2(11Z,14Z)/20:5(5Z,8Z,11Z,14Z,17Z)) (SMP32774); De Novo Triacylglycerol Biosynthesis TG(16:0/20:2(11Z,14Z)/22:0) (SMP32775); De Novo Triacylglycerol Biosynthesis TG(16:0/20:2(11Z,14Z)/22:1(13Z)) (SMP32776); De Novo Triacylglycerol Biosynthesis TG(16:0/20:2(11Z,14Z)/22:2(13Z,16Z)) (SMP32777); De Novo Triacylglycerol Biosynthesis TG(16:0/20:2(11Z,14Z)/22:4(7Z,10Z,13Z,16Z)) (SMP32778); De Novo Triacylglycerol Biosynthesis TG(16:0/20:2(11Z,14Z)/22:5(4Z,7Z,10Z,13Z,16Z)) (SMP32779); De Novo Triacylglycerol Biosynthesis TG(16:0/20:2(11Z,14Z)/22:5(7Z,10Z,13Z,16Z,19Z)) (SMP32780); De Novo Triacylglycerol Biosynthesis TG(16:0/20:2(11Z,14Z)/22:6(4Z,7Z,10Z,13Z,16Z,19Z)) (SMP32781); De Novo Triacylglycerol Biosynthesis TG(16:0/20:2(11Z,14Z)/24:0) (SMP32782); De Novo Triacylglycerol Biosynthesis TG(16:0/20:2(11Z,14Z)/24:1(15Z)) (SMP32783); De Novo Triacylglycerol Biosynthesis TG(16:0/20:3(5Z,8Z,11Z)/14:1(9Z)) (SMP17880); De Novo Triacylglycerol Biosynthesis TG(16:0/20:3(5Z,8Z,11Z)/16:0) (SMP17875); De Novo Triacylglycerol Biosynthesis TG(16:0/20:3(5Z,8Z,11Z)/16:1(9Z)) (SMP17881); De Novo Triacylglycerol Biosynthesis TG(16:0/20:3(5Z,8Z,11Z)/18:0) (SMP17876); De Novo Triacylglycerol Biosynthesis TG(16:0/20:3(5Z,8Z,11Z)/18:1(11Z)) (SMP17882); De Novo Triacylglycerol Biosynthesis TG(16:0/20:3(5Z,8Z,11Z)/18:1(9Z)) (SMP17883); De Novo Triacylglycerol Biosynthesis TG(16:0/20:3(5Z,8Z,11Z)/18:2(9Z,12Z)) (SMP17888); De Novo Triacylglycerol Biosynthesis TG(16:0/20:3(5Z,8Z,11Z)/18:3(6Z,9Z,12Z)) (SMP17889); De Novo Triacylglycerol Biosynthesis TG(16:0/20:3(5Z,8Z,11Z)/18:3(9Z,12Z,15Z)) (SMP17894); De Novo Triacylglycerol Biosynthesis TG(16:0/20:3(5Z,8Z,11Z)/18:4(6Z,9Z,12Z,15Z)) (SMP17895); De Novo Triacylglycerol Biosynthesis TG(16:0/20:3(5Z,8Z,11Z)/20:0) (SMP17877); De Novo Triacylglycerol Biosynthesis TG(16:0/20:3(5Z,8Z,11Z)/20:1(11Z)) (SMP17884); De Novo Triacylglycerol Biosynthesis TG(16:0/20:3(5Z,8Z,11Z)/20:2(11Z,14Z)) (SMP32784); De Novo Triacylglycerol Biosynthesis TG(16:0/20:3(5Z,8Z,11Z)/20:3(5Z,8Z,11Z)) (SMP17885); De Novo Triacylglycerol Biosynthesis TG(16:0/20:3(5Z,8Z,11Z)/20:3(8Z,11Z,14Z)) (SMP32785); De Novo Triacylglycerol Biosynthesis TG(16:0/20:3(5Z,8Z,11Z)/20:4(5Z,8Z,11Z,14Z)) (SMP17890); De Novo Triacylglycerol Biosynthesis TG(16:0/20:3(5Z,8Z,11Z)/20:4(8Z,11Z,14Z,17Z)) (SMP17896); De Novo Triacylglycerol Biosynthesis TG(16:0/20:3(5Z,8Z,11Z)/20:5(5Z,8Z,11Z,14Z,17Z)) (SMP17897); De Novo Triacylglycerol Biosynthesis TG(16:0/20:3(5Z,8Z,11Z)/22:0) (SMP17878); De Novo Triacylglycerol Biosynthesis TG(16:0/20:3(5Z,8Z,11Z)/22:1(13Z)) (SMP17886); De Novo Triacylglycerol Biosynthesis TG(16:0/20:3(5Z,8Z,11Z)/22:2(13Z,16Z)) (SMP17891); De Novo Triacylglycerol Biosynthesis TG(16:0/20:3(5Z,8Z,11Z)/22:4(7Z,10Z,13Z,16Z)) (SMP17892); De Novo Triacylglycerol Biosynthesis TG(16:0/20:3(5Z,8Z,11Z)/22:5(4Z,7Z,10Z,13Z,16Z)) (SMP17893); De Novo Triacylglycerol Biosynthesis TG(16:0/20:3(5Z,8Z,11Z)/22:5(7Z,10Z,13Z,16Z,19Z)) (SMP17898); De Novo Triacylglycerol Biosynthesis TG(16:0/20:3(5Z,8Z,11Z)/22:6(4Z,7Z,10Z,13Z,16Z,19Z)) (SMP17899); De Novo Triacylglycerol Biosynthesis TG(16:0/20:3(5Z,8Z,11Z)/24:0) (SMP17879); De Novo Triacylglycerol Biosynthesis TG(16:0/20:3(5Z,8Z,11Z)/24:1(15Z)) (SMP17887); De Novo Triacylglycerol Biosynthesis TG(16:0/20:3(8Z,11Z,14Z)/14:1(9Z)) (SMP32786); De Novo Triacylglycerol Biosynthesis TG(16:0/20:3(8Z,11Z,14Z)/16:0) (SMP32787); De Novo Triacylglycerol Biosynthesis TG(16:0/20:3(8Z,11Z,14Z)/16:1(9Z)) (SMP32788); De Novo Triacylglycerol Biosynthesis TG(16:0/20:3(8Z,11Z,14Z)/18:0) (SMP32789); De Novo Triacylglycerol Biosynthesis TG(16:0/20:3(8Z,11Z,14Z)/18:1(11Z)) (SMP32790); De Novo Triacylglycerol Biosynthesis TG(16:0/20:3(8Z,11Z,14Z)/18:1(9Z)) (SMP32791); De Novo Triacylglycerol Biosynthesis TG(16:0/20:3(8Z,11Z,14Z)/18:2(9Z,12Z)) (SMP32792); De Novo Triacylglycerol Biosynthesis TG(16:0/20:3(8Z,11Z,14Z)/18:3(6Z,9Z,12Z)) (SMP32793); De Novo Triacylglycerol Biosynthesis TG(16:0/20:3(8Z,11Z,14Z)/18:3(9Z,12Z,15Z)) (SMP32794); De Novo Triacylglycerol Biosynthesis TG(16:0/20:3(8Z,11Z,14Z)/18:4(6Z,9Z,12Z,15Z)) (SMP32795); De Novo Triacylglycerol Biosynthesis TG(16:0/20:3(8Z,11Z,14Z)/20:0) (SMP32796); De Novo Triacylglycerol Biosynthesis TG(16:0/20:3(8Z,11Z,14Z)/20:1(11Z)) (SMP32797); De Novo Triacylglycerol Biosynthesis TG(16:0/20:3(8Z,11Z,14Z)/20:2(11Z,14Z)) (SMP32798); De Novo Triacylglycerol Biosynthesis TG(16:0/20:3(8Z,11Z,14Z)/20:3(5Z,8Z,11Z)) (SMP32799); De Novo Triacylglycerol Biosynthesis TG(16:0/20:3(8Z,11Z,14Z)/20:3(8Z,11Z,14Z)) (SMP32800); De Novo Triacylglycerol Biosynthesis TG(16:0/20:3(8Z,11Z,14Z)/20:4(5Z,8Z,11Z,14Z)) (SMP32801); De Novo Triacylglycerol Biosynthesis TG(16:0/20:3(8Z,11Z,14Z)/20:4(8Z,11Z,14Z,17Z)) (SMP32802); De Novo Triacylglycerol Biosynthesis TG(16:0/20:3(8Z,11Z,14Z)/20:5(5Z,8Z,11Z,14Z,17Z)) (SMP32803); De Novo Triacylglycerol Biosynthesis TG(16:0/20:3(8Z,11Z,14Z)/22:0) (SMP32804); De Novo Triacylglycerol Biosynthesis TG(16:0/20:3(8Z,11Z,14Z)/22:1(13Z)) (SMP32805); De Novo Triacylglycerol Biosynthesis TG(16:0/20:3(8Z,11Z,14Z)/22:2(13Z,16Z)) (SMP32806); De Novo Triacylglycerol Biosynthesis TG(16:0/20:3(8Z,11Z,14Z)/22:4(7Z,10Z,13Z,16Z)) (SMP32807); De Novo Triacylglycerol Biosynthesis TG(16:0/20:3(8Z,11Z,14Z)/22:5(4Z,7Z,10Z,13Z,16Z)) (SMP32808); De Novo Triacylglycerol Biosynthesis TG(16:0/20:3(8Z,11Z,14Z)/22:5(7Z,10Z,13Z,16Z,19Z)) (SMP32809); De Novo Triacylglycerol Biosynthesis TG(16:0/20:3(8Z,11Z,14Z)/22:6(4Z,7Z,10Z,13Z,16Z,19Z)) (SMP32810); De Novo Triacylglycerol Biosynthesis TG(16:0/20:3(8Z,11Z,14Z)/24:0) (SMP32811); De Novo Triacylglycerol Biosynthesis TG(16:0/20:3(8Z,11Z,14Z)/24:1(15Z)) (SMP32812); De Novo Triacylglycerol Biosynthesis TG(16:0/20:4(5Z,8Z,11Z,14Z)/14:1(9Z)) (SMP18001); De Novo Triacylglycerol Biosynthesis TG(16:0/20:4(5Z,8Z,11Z,14Z)/16:0) (SMP17996); De Novo Triacylglycerol Biosynthesis TG(16:0/20:4(5Z,8Z,11Z,14Z)/16:1(9Z)) (SMP18002); De Novo Triacylglycerol Biosynthesis TG(16:0/20:4(5Z,8Z,11Z,14Z)/18:0) (SMP17997); De Novo Triacylglycerol Biosynthesis TG(16:0/20:4(5Z,8Z,11Z,14Z)/18:1(11Z)) (SMP18003); De Novo Triacylglycerol Biosynthesis TG(16:0/20:4(5Z,8Z,11Z,14Z)/18:1(9Z)) (SMP18004); De Novo Triacylglycerol Biosynthesis TG(16:0/20:4(5Z,8Z,11Z,14Z)/18:2(9Z,12Z)) (SMP18009); De Novo Triacylglycerol Biosynthesis TG(16:0/20:4(5Z,8Z,11Z,14Z)/18:3(6Z,9Z,12Z)) (SMP18010); De Novo Triacylglycerol Biosynthesis TG(16:0/20:4(5Z,8Z,11Z,14Z)/18:3(9Z,12Z,15Z)) (SMP18014); De Novo Triacylglycerol Biosynthesis TG(16:0/20:4(5Z,8Z,11Z,14Z)/18:4(6Z,9Z,12Z,15Z)) (SMP18015); De Novo Triacylglycerol Biosynthesis TG(16:0/20:4(5Z,8Z,11Z,14Z)/20:0) (SMP17998); De Novo Triacylglycerol Biosynthesis TG(16:0/20:4(5Z,8Z,11Z,14Z)/20:1(11Z)) (SMP18005); De Novo Triacylglycerol Biosynthesis TG(16:0/20:4(5Z,8Z,11Z,14Z)/20:2(11Z,14Z)) (SMP32813); De Novo Triacylglycerol Biosynthesis TG(16:0/20:4(5Z,8Z,11Z,14Z)/20:3(5Z,8Z,11Z)) (SMP18006); De Novo Triacylglycerol Biosynthesis TG(16:0/20:4(5Z,8Z,11Z,14Z)/20:3(8Z,11Z,14Z)) (SMP32814); De Novo Triacylglycerol Biosynthesis TG(16:0/20:4(5Z,8Z,11Z,14Z)/20:4(5Z,8Z,11Z,14Z)) (SMP15937); De Novo Triacylglycerol Biosynthesis TG(16:0/20:4(5Z,8Z,11Z,14Z)/20:4(8Z,11Z,14Z,17Z)) (SMP18016); De Novo Triacylglycerol Biosynthesis TG(16:0/20:4(5Z,8Z,11Z,14Z)/20:5(5Z,8Z,11Z,14Z,17Z)) (SMP18017); De Novo Triacylglycerol Biosynthesis TG(16:0/20:4(5Z,8Z,11Z,14Z)/22:0) (SMP17999); De Novo Triacylglycerol Biosynthesis TG(16:0/20:4(5Z,8Z,11Z,14Z)/22:1(13Z)) (SMP18007); De Novo Triacylglycerol Biosynthesis TG(16:0/20:4(5Z,8Z,11Z,14Z)/22:2(13Z,16Z)) (SMP18011); De Novo Triacylglycerol Biosynthesis TG(16:0/20:4(5Z,8Z,11Z,14Z)/22:4(7Z,10Z,13Z,16Z)) (SMP18012); De Novo Triacylglycerol Biosynthesis TG(16:0/20:4(5Z,8Z,11Z,14Z)/22:5(4Z,7Z,10Z,13Z,16Z)) (SMP18013); De Novo Triacylglycerol Biosynthesis TG(16:0/20:4(5Z,8Z,11Z,14Z)/22:5(7Z,10Z,13Z,16Z,19Z)) (SMP18018); De Novo Triacylglycerol Biosynthesis TG(16:0/20:4(5Z,8Z,11Z,14Z)/22:6(4Z,7Z,10Z,13Z,16Z,19Z)) (SMP18019); De Novo Triacylglycerol Biosynthesis TG(16:0/20:4(5Z,8Z,11Z,14Z)/24:0) (SMP18000); De Novo Triacylglycerol Biosynthesis TG(16:0/20:4(5Z,8Z,11Z,14Z)/24:1(15Z)) (SMP18008); De Novo Triacylglycerol Biosynthesis TG(16:0/20:4(8Z,11Z,14Z,17Z)/14:1(9Z)) (SMP18150); De Novo Triacylglycerol Biosynthesis TG(16:0/20:4(8Z,11Z,14Z,17Z)/16:0) (SMP18145); De Novo Triacylglycerol Biosynthesis TG(16:0/20:4(8Z,11Z,14Z,17Z)/16:1(9Z)) (SMP18151); De Novo Triacylglycerol Biosynthesis TG(16:0/20:4(8Z,11Z,14Z,17Z)/18:0) (SMP18146); De Novo Triacylglycerol Biosynthesis TG(16:0/20:4(8Z,11Z,14Z,17Z)/18:1(11Z)) (SMP18152); De Novo Triacylglycerol Biosynthesis TG(16:0/20:4(8Z,11Z,14Z,17Z)/18:1(9Z)) (SMP18153); De Novo Triacylglycerol Biosynthesis TG(16:0/20:4(8Z,11Z,14Z,17Z)/18:2(9Z,12Z)) (SMP18158); De Novo Triacylglycerol Biosynthesis TG(16:0/20:4(8Z,11Z,14Z,17Z)/18:3(6Z,9Z,12Z)) (SMP18159); De Novo Triacylglycerol Biosynthesis TG(16:0/20:4(8Z,11Z,14Z,17Z)/18:3(9Z,12Z,15Z)) (SMP18164); De Novo Triacylglycerol Biosynthesis TG(16:0/20:4(8Z,11Z,14Z,17Z)/18:4(6Z,9Z,12Z,15Z)) (SMP18165); De Novo Triacylglycerol Biosynthesis TG(16:0/20:4(8Z,11Z,14Z,17Z)/20:0) (SMP18147); De Novo Triacylglycerol Biosynthesis TG(16:0/20:4(8Z,11Z,14Z,17Z)/20:1(11Z)) (SMP18154); De Novo Triacylglycerol Biosynthesis TG(16:0/20:4(8Z,11Z,14Z,17Z)/20:2(11Z,14Z)) (SMP32815); De Novo Triacylglycerol Biosynthesis TG(16:0/20:4(8Z,11Z,14Z,17Z)/20:3(5Z,8Z,11Z)) (SMP18155); De Novo Triacylglycerol Biosynthesis TG(16:0/20:4(8Z,11Z,14Z,17Z)/20:3(8Z,11Z,14Z)) (SMP32816); De Novo Triacylglycerol Biosynthesis TG(16:0/20:4(8Z,11Z,14Z,17Z)/20:4(5Z,8Z,11Z,14Z)) (SMP18160); De Novo Triacylglycerol Biosynthesis TG(16:0/20:4(8Z,11Z,14Z,17Z)/20:4(8Z,11Z,14Z,17Z)) (SMP18166); De Novo Triacylglycerol Biosynthesis TG(16:0/20:4(8Z,11Z,14Z,17Z)/20:5(5Z,8Z,11Z,14Z,17Z)) (SMP18167)